# Cardiolipin Biosynthesis CL(10:0/a-15:0/i-22:0/24:0) (PW181578)

Organism: Homo sapiens
Category: Metabolic

## Summary
Cardiolipin (CL) is an important component of the inner mitochondrial membrane where it constitutes about 20% of the total lipid composition. It is essential for the optimal function of numerous enzymes that are involved in mitochondrial energy metabolism (Wikipedia). Cardiolipin biosynthesis occurs mainly in the mitochondria, but there also exists an alternative synthesis route for CDP-diacylglycerol that takes place in the endoplasmic reticulum. This second route may supplement this pathway. All membrane-localized enzymes are coloured dark green in the image. First, dihydroxyacetone phosphate (or glycerone phosphate) from glycolysis is used by the cytosolic enzyme glycerol-3-phosphate dehydrogenase [NAD(+)] to synthesize sn-glycerol 3-phosphate. Second, the mitochondrial outer membrane enzyme glycerol-3-phosphate acyltransferase esterifies an acyl-group to the sn-1 position of sn-glycerol 3-phosphate to form 1-acyl-sn-glycerol 3-phosphate (lysophosphatidic acid or LPA). Third, the enzyme 1-acyl-sn-glycerol-3-phosphate acyltransferase converts LPA into phosphatidic acid (PA or 1,2-diacyl-sn-glycerol 3-phosphate) by esterifying an acyl-group to the sn-2 position of the glycerol backbone. PA is then transferred to the inner mitochondrial membrane to continue cardiolipin synthesis. Fourth, magnesium-dependent phosphatidate cytidylyltransferase catalyzes the conversion of PA into CDP-diacylglycerol. Fifth, CDP-diacylglycerol--glycerol-3-phosphate 3-phosphatidyltransferase synthesizes phosphatidylglycerophosphate (PGP). Sixth, phosphatidylglycerophosphatase and protein-tyrosine phosphatase dephosphorylates PGP to form phosphatidylglycerol (PG). Last, cardiolipin synthase catalyzes the synthesis of cardiolipin by transferring a phosphatidyl group from a second CDP-diacylglycerol to PG. It requires a divalent metal cation cofactor.

## References
PMID 16678169, PMID 21173190, PMID 22409430, PMID 18238778, PMID 16460752